A KEGG organism pathway
Organism: Sulfitobacter sp. DSM 110093 (Prokaryotes > Bacteria > Alphaproteobacteria > Rhodobacterales)
Projected from a reference pathway through KEGG orthologs, so not all of it need apply to this organism.
Only part of this genome's gene assignments is listed here.

## Reactions
  D-Mannose 6-phosphate <=> D-Mannose 1-phosphate (R01818, EC 5.4.2.8). Catalysed by phosphomannomutase / phosphoglucomutase: algC (DSM110093_02255).

This pathway is Fructose and mannose metabolism - Sulfitobacter sp. DSM 110093.
KEGG pathway sulm00051
Class: Metabolism > Carbohydrate metabolism

## Modules complete in this genome
  GDP-Man biosynthesis, Fru-6P => GDP-Man (M01000)
